33036.0 (lanl/friendlyNets): Riboflavin metabolism
Organism: Anaerococcus tetradius
9 reactions and 5 genes.
The model file names no subsystems; reactions are grouped by the subsystem or pathway that their identifiers have in BiGG, VMH, KEGG or MetaCyc, so a group may be only a fragment of its pathway.

reaction | equation | compartment | EC | gene rule | PMID
D-ribulose 5-phosphate formate-lyase (L-3,4-dihydroxybutan-2-one 4-phosphate-forming) | D-Ribulose5-phosphate → Formate + 3-4-dihydroxy-2-butanone4-phosphate + H+ | cytosol | 4.1.99.12 | WP_060929216.1 | -
5-amino-6-(D-ribitylamino)uracil butanedionetransferase | 4--1-D-Ribitylamino-5-aminouracil + 3-4-dihydroxy-2-butanone4-phosphate → 6-7-Dimethyl-8--1-D-ribityllumazine + 2 H2O + Phosphate + H+ | cytosol | 2.5.1.78 | WP_004836280.1 | -
6,7-Dimethyl-8-(1-D-ribityl)lumazine:6,7-dimethyl-8-(1-D-ribityl)lumazine 2,3-butanediyltransferase | H+ + 2 6-7-Dimethyl-8--1-D-ribityllumazine → Riboflavin + 4--1-D-Ribitylamino-5-aminouracil | cytosol | 2.5.1.9 | WP_060929215.1 | -
ATP:riboflavin 5'-phosphotransferase | Riboflavin + ATP → FMN + ADP + H+ | cytosol | 2.7.1.26 | WP_004837346.1 | -
ATP:FMN adenylyltransferase | ATP + FMN → PPi + FAD | cytosol | 2.7.7.2 | WP_004837346.1 | -
GTP 7,8-8,9-dihydrolase (diphosphate-forming) | GTP + 3 H2O → 2,5-Diamino-6-(5'-phosphoribosylamino)-4-pyrimidineone + PPi + Formate + 3 H+ | cytosol | 3.5.4.25 | WP_060929216.1 | -
2,5-Diamino-6-hydroxy-4-(5-phosphoribosylamino)-pyrimidine 2-aminohydrolase | H2O + H+ + 2,5-Diamino-6-(5'-phosphoribosylamino)-4-pyrimidineone → 5-Amino-6--5-phosphoribosylaminouracil + NH3 | cytosol | 3.5.4.26 | WP_060929214.1 | -
5-amino-6-(5-phosphoribitylamino)uracil:NADP+ 1'-oxidoreductase | 5-Amino-6--5-phosphoribitylaminouracil + NADP ⇌ NADPH + H+ + 5-Amino-6--5-phosphoribosylaminouracil | cytosol | 1.1.1.193 | WP_060929214.1 | -
2,5-diamino-6-ribitylamino-4(3H)-pyrimidinone 5'-phosphate deaminase | 2,5-diamino-6-ribitylamino-4(3H)-pyrimidinone 5'-phosphate + H2O + H+ → NH3 + 5-Amino-6--5-phosphoribitylaminouracil | cytosol | 3.5.4.- | WP_060929214.1 | -

Genes: WP_060929216.1, WP_004837346.1, WP_004836280.1, WP_060929215.1, WP_060929214.1